One subsystem of Bifidobacterium angulatum DSM 20098 (cgj-tang/MAMBO_MCMC_run), a genome-scale metabolic model of Bifidobacterium angulatum DSM 20098 = JCM 7096: 11 reactions and 12 genes.
The model file names no subsystems; reactions are grouped by the subsystem or pathway that their identifiers have in BiGG, VMH, KEGG or MetaCyc, so a group may be only a fragment of its pathway.

1. histidinol-phosphatase, EC 3.1.3.15
   H2O + L-Histidinol phosphate -> L-Histidinol + phosphate  (cytosol)

2. histidinol dehydrogenase, EC 1.1.1.23
   H2O + L-Histidinol + 2 NAD+ -> 3 H+ + L-histidine + 2 NADH  (cytosol)
   Genes: 518635.5.peg.629

3. L-histidinol:NAD+ oxidoreductase
   L-Histidinol + NAD+ <-> H+ + L-Histidinal + NADH  (cytosol)
   Genes: 0000000.0.peg.629

4. L-histidinal:NAD+ oxidoreductase
   H2O + L-Histidinal + NAD+ -> 2 H+ + L-histidine + NADH  (cytosol)
   Genes: 0000000.0.peg.629

5. phosphoribosylpyrophosphate synthetase, EC 2.7.6.1
   ATP + alpha-D-Ribose 5-phosphate <-> AMP + H+ + 5-Phospho-alpha-D-ribose 1-diphosphate  (cytosol)
   Genes: 0000000.0.peg.1131 or 0000000.0.peg.60

6. ATP phosphoribosyltransferase, EC 2.4.2.17
   ATP + 5-Phospho-alpha-D-ribose 1-diphosphate -> Diphosphate + 1-(5-Phosphoribosyl)-ATP  (cytosol)
   Genes: 518635.5.peg.980

7. phosphoribosyl-ATP pyrophosphatase, EC 3.6.1.31
   H2O + 1-(5-Phosphoribosyl)-ATP -> H+ + Diphosphate + 1-(5-Phosphoribosyl)-AMP  (cytosol)
   Genes: 0000000.0.peg.981 and 0000000.0.peg.987

8. phosphoribosyl-AMP cyclohydrolase, EC 3.5.4.19
   H2O + 1-(5-Phosphoribosyl)-AMP -> 1-(5-Phosphoribosyl)-5-[(5-phosphoribosylamino)methylideneamino]imidazole-4-carboxamide  (cytosol)
   Genes: 0000000.0.peg.981 and 0000000.0.peg.987

9. 1-(5-phosphoribosyl)-5-[(5-phosphoribosylamino)methylideneamino)imidazole-4-carboxamide isomerase, EC 5.3.1.16
   1-(5-Phosphoribosyl)-5-[(5-phosphoribosylamino)methylideneamino]imidazole-4-carboxamide <-> 5-[(5-phospho-1-deoxyribulos-1-ylamino)methylideneamino]-1-(5-phosphoribosyl)imidazole-4-carboxamide  (cytosol)
   Genes: 0000000.0.peg.634

10. Imidazole-glycerol-3-phosphate synthase, EC 2.4.2.-
   L-glutamine + 5-[(5-phospho-1-deoxyribulos-1-ylamino)methylideneamino]-1-(5-phosphoribosyl)imidazole-4-carboxamide -> 5-Amino-1-(5-Phospho-D-ribosyl)imidazole-4-carboxamide + D-erythro-1-(Imidazol-4-yl)glycerol 3-phosphate + L-glutamate(1-) + H+  (cytosol)
   Genes: 518635.5.peg.1137 or 518635.7.peg.1434 or 518635.5.peg.633

11. imidazoleglycerol-phosphate dehydratase, EC 4.2.1.19
   D-erythro-1-(Imidazol-4-yl)glycerol 3-phosphate -> H2O + 3-(Imidazol-4-yl)-2-oxopropyl phosphate  (cytosol)
   Genes: 518635.5.peg.631

Subsystem: Histidine metabolism